Heme synthesis in Staphylococcus aureus subsp aureus VH60
Subsystem of AGORA2 Staphylococcus aureus subsp aureus VH60, a genome-scale metabolic model of Staphylococcus aureus subsp aureus VH60, version 2.01. It holds 10 reactions and 10 genes.

- L-Glutamate 1-semialdehyde <=> 5-Amino-4-oxopentanoate in the cytosol. glutamate-1-semialdehyde aminotransferase (EC 5.4.3.8), encoded by B705_RS0111305 or B705_RS0106650.
- 2 5-Amino-4-oxopentanoate => 2 Water + proton + Porphobilinogen in the cytosol. Porphobilinogen Synthase (EC 4.2.1.24), encoded by B705_RS0111310.
- Water + 4 Porphobilinogen => Hydroxymethylbilane + 4 Ammonium in the cytosol. Hydroxymethylbilane Synthase (EC 2.5.1.61, 4.3.1.8), encoded by B705_RS0111320.
- Hydroxymethylbilane => Water + Uroporphyrinogen III in the cytosol. Uroporphyrinogen-Iii Synthase (EC 4.2.1.75), encoded by B705_RS0111315.
- 4 proton + Uroporphyrinogen III => 4 Carbon dioxide + Coproporphyrinogen III in the cytosol. Uroporphyrinogen Decarboxylase (Uroporphyrinogen Iii) (EC 4.1.1.37), encoded by B705_RS0114000.
- Coproporphyrinogen III + 2 proton + O2 => 2 Carbon dioxide + 2 Water + Protoporphyrinogen IX in the cytosol. Coproporphyrinogen Oxidase (O2 Required) (EC 1.3.3.3), encoded by B705_RS0110905.
- 3 O2 + 2 Protoporphyrinogen IX => 6 Water + 2 Protoporphyrin in the cytosol. protoporphyrin hydrolase (EC 1.3.3.4), encoded by B705_RS0114010.
- Fe2+ + Protoporphyrin => 2 proton + Protoheme in the cytosol. Ferrochelatase, Cytosol, encoded by B705_RS0114005.
- Farnesyl diphosphate + Water + Protoheme => Heme O + Diphosphate in the cytosol. Heme O synthase (EC 2.5.1.-), encoded by B705_RS0105380.
- UroporphyrinogenI + 4 proton => 4 Carbon dioxide + Coproporphyrinogen I in the cytosol. uroporphyrinogen decarboxylase (uroporphyrinogen I) (EC 4.1.1.37), encoded by B705_RS0114000.

Genes: B705_RS0110905, B705_RS0114005, B705_RS0111305, B705_RS0106650, B705_RS0105380, B705_RS0111320, B705_RS0111310, B705_RS0114010, B705_RS0111315, B705_RS0114000